Carbon fixation pathways in prokaryotes in Lactobacillus sakei subsp. sakei (strain 23K)
Subsystem of Path2Models BMID000000140363, a genome-scale metabolic model of Lactobacillus sakei subsp. sakei (strain 23K). It holds 13 reactions and 25 genes.
The model assigns no subsystems; reactions are grouped by the KEGG pathway of their KEGG reaction, so a group may be only a fragment of its pathway. Arrows are two-way because the pipeline did not curate directions.

1. Acetyl-CoA:acetyl-CoA C-acetyltransferase, EC 2.3.1.16, 2.3.1.9
   CoA + acetoacetyl-CoA(4-) ⇌ 2 acetyl-CoA(4-)  (intracellular)
   Genes: LSA1486

2. acetyl-CoA:phosphate acetyltransferase, EC 2.3.1.8
   CoA + acetyl phosphate(2-) ⇌ acetyl-CoA(4-) + phosphate  (intracellular)
   Genes: LSA1343

3. Acetyl-CoA:carbon-dioxide ligase (ADP-forming), EC 6.4.1.2
   H(+) + malonyl-CoA(5-) + ADP + phosphate ⇌ acetyl-CoA(4-) + ATP + bicarbonate  (intracellular)
   Genes: LSA0818 or LSA0820 or LSA0821 or LSA0822

4. Pyruvate:carbon-dioxide ligase (ADP-forming), EC 6.4.1.1
   pyruvate + ATP + bicarbonate ⇌ H(+) + oxaloacetate + ADP + phosphate  (intracellular)
   Genes: LSA1222 or LSA1229

5. acetyl-CoA:oxaloacetate C-acetyltransferase [(pro-S)-carboxymethyl-forming, ADP-phosphorylating], EC 2.3.3.8, 4.1.3.6
   CoA + citrate + ATP ⇌ acetyl-CoA(4-) + oxaloacetate + ADP + phosphate  (intracellular)
   Genes: LSA1224 or LSA1225 or LSA1226

6. pyruvate:ferredoxin 2-oxidoreductase (CoA-acetylating), EC 1.2.7.-, 1.2.7.1
   H(+) + CO(2) + reduced ferredoxin + acetyl-CoA(4-) ⇌ CoA + oxidized ferredoxin + pyruvate  (intracellular)
   Genes: LSA0974 or LSA1082 or LSA1083 or LSA1084 or LSA1085

7. 2-oxoglutarate:ferredoxin oxidoreductase (decarboxylating), EC 1.2.7.3
   2 H(+) + CO(2) + 2 reduced ferredoxin + succinyl-CoA(5-) ⇌ CoA + 2 oxidized ferredoxin + 2-oxoglutarate  (intracellular)
   Genes: LSA1082

8. ATP:pyruvate,phosphate phosphotransferase, EC 2.7.9.1
   pyruvate + ATP + phosphate ⇌ H(+) + diphosphate(3-) + AMP + phosphoenolpyruvate  (intracellular)
   Genes: LSA1141

9. ATP:pyruvate,water phosphotransferase, EC 2.7.9.2
   H2O + pyruvate + ATP ⇌ 2 H(+) + AMP + phosphoenolpyruvate + phosphate  (intracellular)
   Genes: LSA1032

10. ATP:acetate phosphotransferase, EC 2.7.2.1, 2.7.2.15
   acetyl phosphate(2-) + ADP ⇌ acetate + ATP  (intracellular)
   Genes: LSA0198 or LSA1298 or LSA1668

11. 5,10-methylenetetrahydrofolate:NADP+ oxidoreductase, EC 1.5.1.5
   (6R)-5,10-methylenetetrahydrofolate + NADP(+) ⇌ (6R)-5,10-methenyltetrahydrofolate + NADPH  (intracellular)
   Genes: LSA0676

12. 5,10-Methenyltetrahydrofolate 5-hydrolase (decyclizing), EC 3.5.4.9, 6.3.4.3
   H2O + (6R)-5,10-methenyltetrahydrofolate ⇌ H(+) + 10-formyltetrahydrofolate(2-)  (intracellular)
   Genes: LSA0676

13. Formate:tetrahydrofolate ligase (ADP-forming), EC 3.5.4.9, 6.3.4.3
   ATP + formate + (6S)-5,6,7,8-tetrahydrofolate ⇌ 10-formyltetrahydrofolate(2-) + ADP + phosphate  (intracellular)
   Genes: LSA0947 or LSA0661 or LSA0662

Genes: LSA1486, LSA1343, LSA0198, LSA1298, LSA1668, LSA1141, LSA0818, LSA0820, LSA0821, LSA0822, LSA0676, LSA0947, LSA0661, LSA0662, LSA0974, LSA1082, LSA1083, LSA1084, LSA1085, LSA1222, LSA1229, LSA1032, LSA1224, LSA1225, LSA1226